One subsystem of W293_S158.asm1 (Gibbons-Lab/2023_cdiff_venturelli), a genome-scale metabolic model of an organism or community that the file does not name: 12 reactions and 14 genes.
The model file names no subsystems; reactions are grouped by the subsystem or pathway that their identifiers have in BiGG, VMH, KEGG or MetaCyc, so a group may be only a fragment of its pathway.

1. Alanine glyoxylate aminotransferase  irreversible, EC 2.6.1.44
   L-Alanine + Glyoxylate <=> Glycine + Pyruvate  (cytosol)
   Genes: W293_S158_k141_44_40 or W293_S158_k141_55_234

2. Glycine hydroxymethyltransferase, reversible, EC 2.1.2.1
   L-Serine + 5,6,7,8-Tetrahydrofolate <=> Glycine + H2O + 5,10-Methylenetetrahydrofolate  (cytosol)
   Genes: W293_S158_k141_18_6 or W293_S158_k141_69_62

3. Glycine C-acetyltransferase, EC 2.3.1.29, 2.3.1.37
   Acetyl-CoA + Glycine <=> L-2-Amino-3-oxobutanoate + CoA  (cytosol)

4. (S)-alpha-hydroxyglutarate dehydrogenase, EC 1.1.1.272, 1.1.1.399
   (S)-2-Hydroxyglutarate + NAD+ <=> 2-Oxoglutarate + H+ + NADH  (cytosol)
   Genes: W293_S158_k141_82_71

5. Glycerate kinase, EC 2.7.1.165, 2.7.1.31
   ATP + (R)-Glycerate => D-Glycerate 2-phosphate + ADP + H+  (cytosol)
   Genes: W293_S158_k141_82_189

6. Homoserine dehydrogenase  NADH   irreversible, EC 1.1.1.3
   L-Aspartate 4-semialdehyde + H+ + NADH => L-Homoserine + NAD+  (cytosol)
   Genes: W293_S158_k141_14_59 or W293_S158_k141_81_321

7. Phosphoglycerate dehydrogenase, EC 1.1.1.95
   3-Phospho-D-glycerate + NAD+ => 3-Phosphohydroxypyruvate + H+ + NADH  (cytosol)
   Genes: W293_S158_k141_44_41

8. Phosphoserine transaminase, EC 2.6.1.52
   3-Phosphohydroxypyruvate + L-Glutamate => 2-Oxoglutarate + O-Phospho-L-serine  (cytosol)
   Genes: W293_S158_k141_44_40

9. Phosphoserine phosphatase (L-serine), EC 3.1.3.3
   H2O + O-Phospho-L-serine => Phosphate + L-Serine  (cytosol)
   Genes: W293_S158_k141_44_29 or W293_S158_k141_59_104

10. L-serine deaminase, EC 4.3.1.15, 4.3.1.17, 4.3.1.19
   L-Serine => Ammonium + Pyruvate  (cytosol)
   Genes: W293_S158_k141_51_43

11. D-serine deaminase, EC 4.3.1.18
   D-Serine => Ammonium + Pyruvate  (cytosol)
   Genes: W293_S158_k141_18_21

12. L-threonine dehydrogenase, EC 1.1.1.103
   NAD+ + L-Threonine => L-2-Amino-3-oxobutanoate + H+ + NADH  (cytosol)
   Genes: W293_S158_k141_80_258

Genes: W293_S158_k141_44_40, W293_S158_k141_55_234, W293_S158_k141_82_71, W293_S158_k141_18_6, W293_S158_k141_69_62, W293_S158_k141_82_189, W293_S158_k141_14_59, W293_S158_k141_81_321, W293_S158_k141_44_41, W293_S158_k141_44_29, W293_S158_k141_59_104, W293_S158_k141_18_21, W293_S158_k141_51_43, W293_S158_k141_80_258

Subsystem: Glycine and Serine Metabolism